De Novo Triacylglycerol Biosynthesis TG(15:0/14:1(9Z)/22:5(7Z,10Z,13Z,16Z,19Z)) (PW169487)

Organism: Rattus norvegicus
Category: Metabolic
Propagated by homology from PW018000

Summary:
A triglyceride (TG, triacylglycerol, TAG, or triacylglyceride) is an ester derived from glycerol and three fatty acids. Triglycerides are the main constituents of body fat in humans and other animals, as well as vegetable fat. They are also present in the blood to enable the bidirectional transference of adipose fat and blood glucose from the liver, and are a major component of human skin oils. (Wikipedia) De novo biosynthesis of triglycerides is also known as the phosphatidic acid pathway, and it is mainly associated with the liver and adipose tissue. All membrane-localized enzymes are coloured dark green in the image. First, dihydroxyacetone phosphate (or glycerone phosphate) from glycolysis is used by the cytosolic enzyme glycerol-3-phosphate dehydrogenase [NAD(+)] to synthesize sn-glycerol 3-phosphate. Second, the mitochondrial outer membrane enzyme glycerol-3-phosphate acyltransferase esterifies an acyl-group to the sn-1 position of sn-glycerol 3-phosphate to form 1-acyl-sn-glycerol 3-phosphate (lysophosphatidic acid or LPA). The next three steps are localized to the endoplasmic reticulum membrane. The enzyme 1-acyl-sn-glycerol-3-phosphate acyltransferase converts LPA into phosphatidic acid (1,2-diacyl-sn-glycerol 3-phosphate) by esterifying an acyl-group to the sn-2 position of the glycerol backbone. Next, magnesium-dependent phosphatidate phosphatase catalyzes the conversion of phosphatidic acid into diacylglycerol. Last, the enzyme diacylglycerol O-acyltransferase synthesizes triacylglycerol from diacylglycerol and a fatty acyl-CoA.

Reactions among these elements:
1. Dihydroxyacetone phosphate + NADH => Glycerol 3-phosphate + NAD; catalysed by Glycerol-3-phosphate dehydrogenase [NAD(+)], cytoplasmic
2. Pentadecanoyl-CoA + Glycerol 3-phosphate => Coenzyme A + LysoPA(15:0/0:0); catalysed by Glycerol-3-phosphate acyltransferase (Gpat2), glycerol-3-phosphate acyltransferase
3. LysoPA(15:0/0:0) + Myristoleoyl-CoA => Coenzyme A + PA(15:0/14:1(9Z)); catalysed by 1-Acyl-sn-glycerol-3-phosphate acyltransferase
4. PA(15:0/14:1(9Z)) + Water => DG(15:0/14:1(9Z)/0:0) + Phosphate; catalysed by Phosphatidate phosphatase
5. DG(15:0/14:1(9Z)/0:0) + Clupanodonoyl-CoA => TG(15:0/14:1(9Z)/22:5(7Z,10Z,13Z,16Z,19Z)) + Coenzyme A; catalysed by Diacylglycerol O-acyltransferase

Proteins:
Glycerol-3-phosphate dehydrogenase [NAD(+)], cytoplasmic (Gpd1, Q5I0F4)

Metabolites:
Clupanodonoyl-CoA; Coenzyme A; DG(15:0/14:1(9Z)/0:0); Dihydroxyacetone phosphate; Glycerol 3-phosphate; Hydrogen Ion; LysoPA(15:0/0:0); Myristoleoyl-CoA; NAD; NADH; PA(15:0/14:1(9Z)); Pentadecanoyl-CoA; Phosphate; TG(15:0/14:1(9Z)/22:5(7Z,10Z,13Z,16Z,19Z)); Water